Reactions with no subsystem in Lactobacillus acidophilus NCFM (part 1 of 2)
Subsystem of KBase model GCF_000011985.1, a genome-scale metabolic model of Lactobacillus acidophilus NCFM. It holds 203 reactions and 156 genes.

1. isohexadecanoyl-lipoteichoic acid synthesis (n=24), linked, unsubstituted (rxn10297_c0), EC 2.7.8.12
   24 CDPglycerol + Diglucosyl-1,2 diisohexadecanoylglycerol <=> 24 CMP + 24 H+ + Isohexadecanoyllipoteichoic acid (n=24), linked, unsubstituted  (cytosol)
   Genes: LBA0524

2. isohexadecanoyl-lipoteichoic acid synthesis (n=24), unlinked, D-alanine substituted (rxn10324_c0)
   24 ATP + 24 D-Alanine + Isohexadecanoyllipoteichoic acid (n=24), linked, unsubstituted => 24 PPi + 24 AMP + 48 H+ + Isohexadecanoyllipoteichoic acid (n=24), linked, D-alanine substituted  (cytosol)
   Genes: LBA1923

3. isohexadecanoyl-lipoteichoic acid synthesis (n=24), linked, glucose substituted (rxn10306_c0), EC 2.4.1.52
   24 UDP-glucose + Isohexadecanoyllipoteichoic acid (n=24), linked, unsubstituted <=> 24 UDP + Isohexadecanoyllipoteichoic acid (n=24), linked, glucose substituted  (cytosol)
   Genes: LBA0520

4. isohexadecanoyl-lipoteichoic acid synthesis (n=24), linked, N-acetylglucosamine substituted (rxn10315_c0), EC 2.7.8.-
   24 UDP-N-acetylglucosamine + Isohexadecanoyllipoteichoic acid (n=24), linked, unsubstituted <=> 24 UDP + Isohexadecanoyllipoteichoic acid (n=24), linked, N-acetyl-D-glucosamine  (cytosol)
   Genes: LBA0668

5. DNA replication (rxn13783_c0)
   => DNA replication  (cytosol)
   Genes: LBA0002 and LBA0529 and LBA0383 and LBA0962 and LBA1323 and LBA0008 and LBA1123 and LBA0970 and LBA0001 and LBA1648 and LBA0981 and LBA1122 and LBA1544 and LBA0955 and LBA0005 and LBA1197 and LBA0376 and LBA1296 and LBA0006 and LBA0961 and LBA0757 and LBA0528 and LBA0840

6. GramPositiveBiomass auto biomass (bio1_biomass)
   41.2914 ATP + 0.00793966 NAD + 0.00793966 NADP + 0.00793966 CoA + 0.00793966 FAD + 0.00793966 Pyridoxal phosphate + 0.00793966 S-Adenosyl-L-methionine + 0.261005 L-Glutamate + 0.00793966 Heme + 0.00793966 Mn2+ + 0.409331 Glycine + 0.00793966 Zn2+ + 0.267561 L-Alanine + 0.0424026 GTP + 0.323695 L-Lysine + 0.148326 L-Aspartate + 0.00793966 GSH + 0.00793966 Sulfate + 0.193398 L-Arginine + 0.0261242 CTP + 0.261005 L-Glutamine + 0.216753 L-Serine + 0.00793966 TPP + 0.00793966 Cu2+ + 0.113498 L-Methionine + 0.0282247 UTP + 0.00793966 Ca2+ + 0.0544956 L-Tryptophan + 0.176189 L-Phenylalanine + 41.257 H+ + 0.11104 L-Tyrosine + 0.056954 L-Cysteine + 0.00793966 Tetrahydrofolate + 0.00793966 Cl- + 0.34746 L-Leucine + 0.0175511 dATP + 0.00793966 Putrescine + 0.0819482 L-Histidine + 0.161028 L-Proline + 0.148326 L-Asparagine + 0.00793966 Co2+ + 0.307716 L-Valine + 0.186842 L-Threonine + 0.00793966 Calomide + 0.00793966 10-Formyltetrahydrofolate + 0.00793966 K+ + 0.00793966 Riboflavin + 0.00932654 dGTP + 0.00793966 Mg + 0.00793966 Spermidine + 0.270429 L-Isoleucine + 0.00793966 5-Methyltetrahydrofolate + 0.00932654 dCTP + 0.0175511 TTP + 0.00793966 Siroheme + 0.00180606 Bactoprenyl diphosphate + 0.00793966 Fe2+ + 0.00793966 fe3 + 0.00180606 tcam + 0.00793966 ACP + 0.00793966 2-Demethylmenaquinone 8 + 0.00793966 Menaquinone 8 + 0.00858713 phosphatidylethanolamine dioctadecanoyl + 0.00858713 Phosphatidylglycerol dioctadecanoyl + 0.00793966 Ubiquinone-8 + 0.00180606 Peptidoglycan polymer (n subunits) + 0.00180606 glycerol teichoic acid (n=45), linked, unsubstituted + 0.00180606 glycerol teichoic acid (n=45), linked, D-ala substituted + 0.00180606 glycerol teichoic acid (n=45), linked, glucose substituted + 0.00858713 Diisoheptadecanoylphosphatidylethanolamine + 0.00858713 Dianteisoheptadecanoylphosphatidylethanolamine + 0.00858713 Diisoheptadecanoylphosphatidylglycerol + 0.00858713 Dianteisoheptadecanoylphosphatidylglycerol + 0.00180606 Stearoyllipoteichoic acid (n=24), linked, unsubstituted + 0.00180606 Isoheptadecanoyllipoteichoic acid (n=24), linked, unsubstituted + 0.00180606 Anteisoheptadecanoyllipoteichoic acid (n=24), linked, unsubstituted + 0.00180606 Stearoyllipoteichoic acid (n=24), linked, glucose substituted + 0.00180606 Isoheptadecanoyllipoteichoic acid (n=24), linked, glucose substituted + 0.00180606 Anteisoheptadecanoyllipoteichoic acid (n=24), linked, glucose substituted + 0.00180606 Stearoyllipoteichoic acid (n=24), linked, N-acetyl-D-glucosamine + 0.00180606 Isoheptadecanoyllipoteichoic acid (n=24), linked, N-acetyl-D-glucosamine + 0.00180606 Anteisoheptadecanoyllipoteichoic acid (n=24), linked, N-acetyl-D-glucosamine + 0.00180606 Stearoyllipoteichoic acid (n=24), linked, D-alanine substituted + 0.00180606 Isoheptadecanoyllipoteichoic acid (n=24), linked, D-alanine substituted + 0.00180606 Anteisoheptadecanoyllipoteichoic acid (n=24), linked, D-alanine substituted + 0.00858713 Stearoylcardiolipin (B. subtilis) + 0.00858713 Isoheptadecanoylcardiolipin (B. subtilis) + 0.00858713 Anteisoheptadecanoylcardiolipin (B. subtilis) + Protein biosynthesis + DNA replication + RNA transcription => 45.354 H2O + 41.257 ADP + 41.2491 Phosphate + 0.184902 PPi + 0.00793966 Dimethylbenzimidazole + 0.00793966 Cobinamide + Biomass + 0.00793966 apo-ACP + 0.00722423 Peptidoglycan polymer (n-1 subunits)  (cytosol)

7. Peptidoglycan subunit synthesis (rxn10199_c0)
   Undecaprenyl-diphospho-N-acetylmuramoyl--N-acetylglucosamine-L-ala-D-glu-meso-2-6-diaminopimeloyl-D-ala-D-ala + Peptidoglycan polymer (n-1 subunits) <=> Bactoprenyl diphosphate + Peptidoglycan polymer (n subunits)  (cytosol)
   Genes: LBA1593 and LBA1159

8. Teichoic acid (D-alanine substituted) export (rxn10196_c0), EC 3.6.3.40
   Prenol-45n teichoic acid-alanine substituted + Peptidoglycan polymer (n-1 subunits) => H+ + Undecaprenylphosphate + glycerol teichoic acid (n=45), linked, D-ala substituted  (cytosol)

9. Teichoic acid (glucose substituted) export (rxn10195_c0), EC 3.6.3.40
   Prenol-45n teichoic acid-glucose substituted + Peptidoglycan polymer (n-1 subunits) => H+ + Undecaprenylphosphate + glycerol teichoic acid (n=45), linked, glucose substituted  (cytosol)

10. Teichoic acid (unsubstituted) export (rxn10194_c0), EC 3.6.3.40
   Prenol-45n teichoic acid + Peptidoglycan polymer (n-1 subunits) => H+ + Undecaprenylphosphate + glycerol teichoic acid (n=45), linked, unsubstituted  (cytosol)

11. aminopeptidase (rxn12637_c0), EC 3.4.13.18
   H2O + gly-asp-L <=> Glycine + L-Aspartate  (cytosol)
   Genes: LBA0623 or LBA1336

12. Gly-Phe aminopeptidase (rxn12846_c0), EC 3.4.11.2
   H2O + Gly-Phe <=> Glycine + L-Phenylalanine  (cytosol)
   Genes: LBA0623 or LBA1336

13. aminopeptidase (rxn12641_c0), EC 3.4.13.18
   H2O + L-alanylglycine <=> Glycine + L-Alanine  (cytosol)
   Genes: LBA0623 or LBA1336

14. Gly-Try aminopeptidase (rxn12847_c0), EC 3.4.11.2
   H2O + Gly-Tyr <=> Glycine + L-Tyrosine  (cytosol)
   Genes: LBA0623 or LBA1336

15. aminopeptidase (rxn12646_c0), EC 3.4.13.18
   H2O + Gly-Gln <=> Glycine + L-Glutamine  (cytosol)
   Genes: LBA0623 or LBA1336

16. Gly-Cys aminopeptidase (rxn12844_c0), EC 3.4.11.2
   H2O + Gly-Cys <=> Glycine + L-Cysteine  (cytosol)
   Genes: LBA0623 or LBA1336

17. methionyl aminopeptidase (rxn12634_c0)
   H2O + gly-glu-L <=> L-Glutamate + Glycine  (cytosol)
   Genes: LBA0623 or LBA1336

18. 10-Formyltetrahydrofolate:L-glutamate ligase (ADP-forming) (rxn01210_c0), EC 6.3.2.12, 6.3.2.17
   ATP + L-Glutamate + 10-Formyltetrahydrofolate => ADP + Phosphate + H+ + 10-Formyl-THF-L-glutamate  (cytosol)
   Genes: LBA0795

19. methionyl aminopeptidase (rxn12640_c0)
   H2O + ala-L-glu-L <=> L-Glutamate + L-Alanine  (cytosol)
   Genes: LBA0623 or LBA1336

20. 4-Hydroxy-L-glutamate:2-oxoglutarate aminotransferase (rxn02339_c0), EC 2.6.1.23
   2-Oxoglutarate + 4-Hydroxy-L-glutamate <=> L-Glutamate + 4-Hydroxy-2-oxoglutarate  (cytosol)
   Genes: LBA0744 and LBA0743

21. methionyl aminopeptidase (rxn12644_c0)
   H2O + ala-L-Thr-L <=> L-Alanine + L-Threonine  (cytosol)
   Genes: LBA0623 or LBA1336

22. aminopeptidase (rxn12639_c0), EC 3.4.13.18
   H2O + Ala-Gln <=> L-Alanine + L-Glutamine  (cytosol)
   Genes: LBA0623 or LBA1336

23. aminopeptidase (rxn12633_c0), EC 3.4.13.18
   H2O + ala-L-asp-L <=> L-Alanine + L-Aspartate  (cytosol)
   Genes: LBA0623 or LBA1336

24. aminopeptidase (rxn12642_c0), EC 3.4.13.18
   H2O + Ala-His <=> L-Alanine + L-Histidine  (cytosol)
   Genes: LBA0623 or LBA1336

25. methionyl aminopeptidase (rxn12636_c0)
   H2O + H+ + met-L-ala-L <=> L-Alanine + L-Methionine  (cytosol)
   Genes: LBA0623 or LBA1336

26. aminopeptidase (rxn12635_c0), EC 3.4.13.18
   H2O + Gly-Met <=> Glycine + L-Methionine  (cytosol)
   Genes: LBA0623 or LBA1336

27. Gly-Leu aminopeptidase (rxn12845_c0), EC 3.4.11.2
   H2O + Gly-Leu <=> Glycine + L-Leucine  (cytosol)
   Genes: LBA0623 or LBA1336

28. methionyl aminopeptidase (rxn12645_c0)
   H2O + gly-asn-L <=> Glycine + L-Asparagine  (cytosol)
   Genes: LBA0623 or LBA1336

29. para-aminobenzoate synthetase component II (rxn11258_c0)
   L-Glutamine + Chorismate => Pyruvate + L-Glutamate + H+ + ABEE  (cytosol)

30. stearoyl-cardiolipin synthase (rxn10336_c0)
   2 Phosphatidylglycerol dioctadecanoyl <=> Glycerol + Stearoylcardiolipin (B. subtilis)  (cytosol)
   Genes: LBA0119 and LBA1236

31. isoheptadecanoyl-cardiolipin synthase (rxn10337_c0)
   2 Diisoheptadecanoylphosphatidylglycerol <=> Glycerol + Isoheptadecanoylcardiolipin (B. subtilis)  (cytosol)
   Genes: LBA0119 and LBA1236

32. anteisoheptadecanoyl-cardiolipin synthase (rxn10338_c0)
   2 Dianteisoheptadecanoylphosphatidylglycerol <=> Glycerol + Anteisoheptadecanoylcardiolipin (B. subtilis)  (cytosol)
   Genes: LBA0119 and LBA1236

33. myristoyl-cardiolipin synthase (rxn10335_c0)
   2 Phosphatidylglycerol ditetradecanoyl <=> Glycerol + Myristoylcardiolipin (B. subtilis)  (cytosol)
   Genes: LBA0119 and LBA1236

34. isohexadecanoyl-cardiolipin synthase (rxn10342_c0)
   2 Diisohexadecanoylphosphatidylglycerol <=> Glycerol + Isohexadecanoylcardiolipin (B. subtilis)  (cytosol)
   Genes: LBA0119 and LBA1236

35. isopentadecanoyl-cardiolipin synthase (rxn10340_c0)
   2 Diisopentadecanoylphosphatidylglycerol <=> Glycerol + Isopentadecanoylcardiolipin (B. subtilis)  (cytosol)
   Genes: LBA0119 and LBA1236

36. palmitoyl-cardiolipin synthase (rxn10334_c0)
   2 Phosphatidylglycerol dihexadecanoyl <=> Glycerol + Palmitoylcardiolipin (B. subtilis)  (cytosol)
   Genes: LBA0119 and LBA1236

37. isotetradecanoyl-cardiolipin synthase (rxn10339_c0)
   2 Diisotetradecanoylphosphatidylglycerol <=> Glycerol + Isotetradecanoylcardiolipin (B. subtilis)  (cytosol)
   Genes: LBA0119 and LBA1236

38. anteisopentadecanoyl-cardiolipin synthase (rxn10341_c0)
   2 Dianteisopentadecanoylphosphatidylglycerol <=> Glycerol + Anteisopentadecanoylcardiolipin (B. subtilis)  (cytosol)
   Genes: LBA0119 and LBA1236

39. anteisopentadecanoyl-glycerol-3-phosphate O-acyltransferase (rxn10209_c0), EC 2.3.1.15
   Glycerol-3-phosphate + fa4coa => CoA + 1-anteisopentadecanoyl-sn-glycerol 3-phosphate  (cytosol)
   Genes: LBA1308 and LBA1121

40. anteisopentadecanoyl-1-acylglycerol-3-phosphate O-acyltransferase (rxn10218_c0), EC 2.3.1.51
   fa4coa + 1-anteisopentadecanoyl-sn-glycerol 3-phosphate => CoA + H+ + 1,2-dianteisopentadecanoyl-sn-glycerol 3-phosphate  (cytosol)
   Genes: LBA1272

41. anteisopentadecanoyl-phosphatidate cytidylyltransferase (rxn10224_c0), EC 2.7.7.41
   CTP + 1,2-dianteisopentadecanoyl-sn-glycerol 3-phosphate <=> PPi + H+ + CDP-1,2-dianteisopentadecanoylglycerol  (cytosol)
   Genes: LBA1265

42. anteisopentadecanoyl-CDPdiacylglycerol:sn-glycerol-3-phosphate 3-phosphatidyltransferase (rxn10263_c0), EC 2.7.8.5
   Glycerol-3-phosphate + CDP-1,2-dianteisopentadecanoylglycerol <=> CMP + Dianteisopentadecanoylphosphatidylglycerophosphate  (cytosol)
   Genes: LBA0664

43. NAD kinase (dTTP) (rxn10060_c0), EC 2.7.1.23
   NAD + TTP <=> NADP + H+ + dTDP  (cytosol)
   Genes: LBA0647

44. methionyl aminopeptidase (rxn12638_c0)
   H2O + gly-pro-L => Glycine + L-Proline  (cytosol)
   Genes: LBA0623 or LBA1336

45. stearoyl-1-acylglycerol-3-phosphate O-acyltransferase (rxn10213_c0), EC 2.3.1.51
   H+ + strcoa + 1-octadecanoyl-sn-glycerol 3-phosphate => CoA + 1,2-dioctadecanoyl-sn-glycerol 3-phosphate  (cytosol)
   Genes: LBA1272

46. NCAIR synthetase and NCAIR mutase (rxn05229_c0)
   ATP + H2CO3 + AIR => ADP + Phosphate + H+ + 5'-Phosphoribosyl-4-carboxy-5-aminoimidazole  (cytosol)
   Genes: LBA1560 and LBA1561

47. isopentadecanoyl-glycerol-3-phosphate O-acyltransferase (rxn10208_c0), EC 2.3.1.15
   Glycerol-3-phosphate + fa3coa => CoA + 1-isopentadecanoyl-sn-glycerol 3-phosphate  (cytosol)
   Genes: LBA1308 and LBA1121

48. isopentadecanoyl-1-acylglycerol-3-phosphate O-acyltransferase (rxn10217_c0), EC 2.3.1.51
   fa3coa + 1-isopentadecanoyl-sn-glycerol 3-phosphate => CoA + H+ + 1,2-diisopentadecanoyl-sn-glycerol 3-phosphate  (cytosol)
   Genes: LBA1272

49. isopentadecanoyl-phosphatidate cytidylyltransferase (rxn10223_c0), EC 2.7.7.41
   CTP + 1,2-diisopentadecanoyl-sn-glycerol 3-phosphate <=> PPi + H+ + CDP-1,2-diisopentadecanoylglycerol  (cytosol)
   Genes: LBA1265

50. isopentadecanoyl-CDPdiacylglycerol:sn-glycerol-3-phosphate 3-phosphatidyltransferase (rxn10262_c0), EC 2.7.8.5
   Glycerol-3-phosphate + CDP-1,2-diisopentadecanoylglycerol <=> CMP + Diisopentadecanoylphosphatidylglycerophosphate  (cytosol)
   Genes: LBA0664

51. guanylate kinase (GMP:dATP) (rxn09562_c0)
   H+ + dATP + GMP <=> GDP + dADP  (cytosol)
   Genes: LBA1325 and LBA1745

52. Isomaltose 6-alpha-D-glucanohydrolase (rxn01259_c0), EC 3.2.1.10
   H2O + Brachiose => 2 D-Glucose  (cytosol)
   Genes: LBA1872

53. beta-glucosidase (methyl-alpha-D-glucoside) (rxn09978_c0), EC 3.2.1.21
   H2O + alpha-Methyl-D-glucoside <=> D-Glucose + Methanol  (cytosol)
   Genes: LBA0885 and LBA1366 and LBA0874

54. beta-glucosidase (rxn09979_c0), EC 3.2.1.21
   H2O + beta-Methylglucoside <=> D-Glucose + Methanol  (cytosol)
   Genes: LBA0885 and LBA1366 and LBA0874

55. RNA transcription (rxn13784_c0)
   => RNA transcription  (cytosol)
   Genes: LBA0285 and LBA1297 and LBA0317 and LBA0078 and LBA1259 and LBA0973 and LBA1287 and LBA0079 and LBA1978 and LBA1196 and LBA0284

56. aminopeptidase (rxn12643_c0), EC 3.4.13.18
   H2O + Ala-Leu => L-Alanine + L-Leucine  (cytosol)
   Genes: LBA0623 or LBA1336

57. isotetradecanoyl-lipoteichoic acid synthesis (n=24), linked, unsubstituted (rxn10294_c0), EC 2.7.8.12
   24 CDPglycerol + Diglucosyl-1,2 diisotetradecanoylglycerol <=> 24 CMP + 24 H+ + Isotetradecanoyllipoteichoic acid (n=24), linked, unsubstituted  (cytosol)
   Genes: LBA0524

58. isotetradecanoyl-lipoteichoic acid synthesis (n=24), unlinked, D-alanine substituted (rxn10321_c0)
   24 ATP + 24 D-Alanine + Isotetradecanoyllipoteichoic acid (n=24), linked, unsubstituted => 24 PPi + 24 AMP + 48 H+ + Isotetradecanoyllipoteichoic acid (n=24), linked, D-alanine substituted  (cytosol)
   Genes: LBA1923

59. isotetradecanoyl-lipoteichoic acid synthesis (n=24), linked, glucose substituted (rxn10303_c0), EC 2.4.1.52
   24 UDP-glucose + Isotetradecanoyllipoteichoic acid (n=24), linked, unsubstituted <=> 24 UDP + Isotetradecanoyllipoteichoic acid (n=24), linked, glucose substituted  (cytosol)
   Genes: LBA0520

60. isotetradecanoyl-lipoteichoic acid synthesis (n=24), linked, N-acetylglucosamine substituted (rxn10312_c0), EC 2.7.8.-
   24 UDP-N-acetylglucosamine + Isotetradecanoyllipoteichoic acid (n=24), linked, unsubstituted <=> 24 UDP + Isotetradecanoyllipoteichoic acid (n=24), linked, N-acetyl-D-glucosamine  (cytosol)
   Genes: LBA0668

61. Protein biosynthesis (rxn13782_c0)
   => Protein biosynthesis  (cytosol)
   Genes: LBA1536 and LBA0281 and LBA0842 and LBA0357b and LBA0213 and LBA0308 and LBA1537 and LBA1321 and LBA0300 and LBA0935 and LBA1600 and LBA1543 and LBA0299 and LBA0302 and LBA1289 and LBA0315 and LBA0298 and LBA0301 and LBA1518 and LBA0314 and LBA0291 and LBA0324 and LBA1312 and LBA1337 and LBA0786 and LBA0292 and LBA0288 and LBA1519 and LBA0817 and LBA0306 and LBA0841 and LBA1338 and LBA1508 and LBA0316 and LBA0294 and LBA0293 and LBA1199 and LBA1286 and LBA0303a and LBA0531 and LBA0296 and LBA0304 and LBA0369 and LBA0347 and LBA0730a and LBA0307 and LBA0318 and LBA0305 and LBA0309 and LBA1617 and LBA0532 and LBA1205 and LBA0192 and LBA0009 and LBA0952 and LBA0533 and LBA0936 and LBA0323 and LBA1626 and LBA0348 and LBA1979 and LBA0277 and LBA0290 and LBA0209 and LBA0297 and LBA1270 and LBA0303 and LBA0417 and LBA0360 and LBA0794 and LBA0012 and LBA1198 and LBA0007 and LBA0287 and LBA0370 and LBA1162 and LBA0265

62. Maltodextrin glucosidase (dextrin) (rxn09989_c0)
   5 H2O + Dextrin => 6 D-Glucose  (cytosol)
   Genes: LBA1872

63. ATP:D-fructose 6-phosphotransferase (rxn00547_c0), EC 2.7.1.1, 2.7.1.4
   ATP + D-Fructose <=> ADP + H+ + D-fructose-6-phosphate  (cytosol)
   Genes: LBA0016

64. D-mannose-6-phosphate aldose-ketose-isomerase (rxn00559_c0), EC 5.3.1.8
   D-mannose-6-phosphate <=> D-fructose-6-phosphate  (cytosol)
   Genes: LBA0745

65. D-glucose-6-phosphate aldose-ketose-isomerase (rxn00558_c0), EC 5.3.1.9
   D-glucose-6-phosphate <=> D-fructose-6-phosphate  (cytosol)
   Genes: LBA0752

66. isotetradecanoyl-glycerol-3-phosphate O-acyltransferase (rxn10207_c0), EC 2.3.1.15
   Glycerol-3-phosphate + fa1coa => CoA + 1-isotetradecanoyl-sn-glycerol 3-phosphate  (cytosol)
   Genes: LBA1308 and LBA1121

67. isotetradecanoyl-1-acylglycerol-3-phosphate O-acyltransferase (rxn10216_c0), EC 2.3.1.51
   fa1coa + 1-isotetradecanoyl-sn-glycerol 3-phosphate => CoA + H+ + 1,2-diisotetradecanoyl-sn-glycerol 3-phosphate  (cytosol)
   Genes: LBA1272

68. isotetradecanoyl-phosphatidate cytidylyltransferase (rxn10222_c0), EC 2.7.7.41
   CTP + 1,2-diisotetradecanoyl-sn-glycerol 3-phosphate <=> PPi + H+ + CDP-1,2-diisotetradecanoylglycerol  (cytosol)
   Genes: LBA1265

69. isotetradecanoyl-CDPdiacylglycerol:sn-glycerol-3-phosphate 3-phosphatidyltransferase (rxn10261_c0), EC 2.7.8.5
   Glycerol-3-phosphate + CDP-1,2-diisotetradecanoylglycerol <=> CMP + Diisotetradecanoylphosphatidylglycerophosphate  (cytosol)
   Genes: LBA0664

70. myristoyl-glycerol-3-phosphate O-acyltransferase (rxn10203_c0), EC 2.3.1.15
   Glycerol-3-phosphate + Myristoyl-CoA => CoA + 1-tetradecanoyl-sn-glycerol 3-phosphate  (cytosol)
   Genes: LBA1308 and LBA1121

71. myristoyl-1-acylglycerol-3-phosphate O-acyltransferase (rxn10212_c0), EC 2.3.1.51
   H+ + Myristoyl-CoA + 1-tetradecanoyl-sn-glycerol 3-phosphate => CoA + 1,2-ditetradecanoyl-sn-glycerol 3-phosphate  (cytosol)
   Genes: LBA1272

72. citrate oxaloacetate-lyase (forming acetate from the pro-S carboxymethyl group of citrate) (rxn00265_c0), EC 4.1.3.6
   Citrate <=> Acetate + Oxaloacetate  (cytosol)
   Genes: LBA0916 or LBA0917 or LBA0915

73. rxn04132 (rxn04132_c0)
   H2O + 5-Hydroxyisourate => CO2 + H+ + (R)-Allantoin  (cytosol)

74. isohexadecanoyl-glycerol-3-phosphate O-acyltransferase (rxn10210_c0), EC 2.3.1.15
   Glycerol-3-phosphate + fa6coa => CoA + 1-isohexadecanoyl-sn-glycerol 3-phosphate  (cytosol)
   Genes: LBA1308 and LBA1121

75. isohexadecanoyl-1-acylglycerol-3-phosphate O-acyltransferase (rxn10219_c0), EC 2.3.1.51
   fa6coa + 1-isohexadecanoyl-sn-glycerol 3-phosphate => CoA + H+ + 1,2-diisohexadecanoyl-sn-glycerol 3-phosphate  (cytosol)
   Genes: LBA1272

76. isohexadecanoyl-phosphatidate cytidylyltransferase (rxn10225_c0), EC 2.7.7.41
   CTP + 1,2-diisohexadecanoyl-sn-glycerol 3-phosphate <=> PPi + H+ + CDP-1,2-diisohexadecanoylglycerol  (cytosol)
   Genes: LBA1265

77. isohexadecanoyl-CDPdiacylglycerol:sn-glycerol-3-phosphate 3-phosphatidyltransferase (rxn10264_c0), EC 2.7.8.5
   Glycerol-3-phosphate + CDP-1,2-diisohexadecanoylglycerol <=> CMP + Diisohexadecanoylphosphatidylglycerophosphate  (cytosol)
   Genes: LBA0664

78. anteisopentadecanoyl-lipoteichoic acid synthesis (n=24), linked, unsubstituted (rxn10296_c0), EC 2.7.8.12
   24 CDPglycerol + Diglucosyl-1,2 dianteisopentadecanoylglycerol <=> 24 CMP + 24 H+ + Anteisopentadecanoyllipoteichoic acid (n=24), linked, unsubstituted  (cytosol)
   Genes: LBA0524

79. anteisopentadecanoyl-lipoteichoic acid synthesis (n=24), linked, N-acetylglucosamine substituted (rxn10314_c0), EC 2.7.8.-
   24 UDP-N-acetylglucosamine + Anteisopentadecanoyllipoteichoic acid (n=24), linked, unsubstituted <=> 24 UDP + Anteisopentadecanoyllipoteichoic acid (n=24), linked, N-acetyl-D-glucosamine  (cytosol)
   Genes: LBA0668

80. anteisopentadecanoyl-lipoteichoic acid synthesis (n=24), linked, glucose substituted (rxn10305_c0), EC 2.4.1.52
   24 UDP-glucose + Anteisopentadecanoyllipoteichoic acid (n=24), linked, unsubstituted <=> 24 UDP + Anteisopentadecanoyllipoteichoic acid (n=24), linked, glucose substituted  (cytosol)
   Genes: LBA0520

81. anteisopentadecanoyl-lipoteichoic acid synthesis (n=24), unlinked, D-alanine substituted (rxn10323_c0)
   24 ATP + 24 D-Alanine + Anteisopentadecanoyllipoteichoic acid (n=24), linked, unsubstituted => 24 PPi + 24 AMP + 47 H+ + Anteisopentadecanoyllipoteichoic acid (n=24), linked, D-alanine substituted  (cytosol)
   Genes: LBA1923

82. glycerol-3-phosphate: acyl-coa acyltransferase (16:0) (rxn10202_c0), EC 2.3.1.15
   H+ + Glycerol-3-phosphate + Palmitoyl-CoA => CoA + 1-hexadecanoyl-sn-glycerol 3-phosphate  (cytosol)
   Genes: LBA1308 and LBA1121

83. palmitoyl-1-acylglycerol-3-phosphate O-acyltransferase (rxn10211_c0), EC 2.3.1.51
   Palmitoyl-CoA + 1-hexadecanoyl-sn-glycerol 3-phosphate => CoA + 1,2-dihexadecanoyl-sn-glycerol 3-phosphate  (cytosol)
   Genes: LBA1272

84. isopentadecanoyl-lipoteichoic acid synthesis (n=24), linked, unsubstituted (rxn10295_c0), EC 2.7.8.12
   24 CDPglycerol + Diglucosyl-1,2 diisopentadecanoylglycerol <=> 24 CMP + 24 H+ + Isopentadecanoyllipoteichoic acid (n=24), linked, unsubstituted  (cytosol)
   Genes: LBA0524

85. isopentadecanoyl-lipoteichoic acid synthesis (n=24), linked, glucose substituted (rxn10304_c0), EC 2.4.1.52
   24 UDP-glucose + Isopentadecanoyllipoteichoic acid (n=24), linked, unsubstituted <=> 24 UDP + Isopentadecanoyllipoteichoic acid (n=24), linked, glucose substituted  (cytosol)
   Genes: LBA0520

86. isopentadecanoyl-lipoteichoic acid synthesis (n=24), unlinked, D-alanine substituted (rxn10322_c0)
   24 ATP + 24 D-Alanine + Isopentadecanoyllipoteichoic acid (n=24), linked, unsubstituted => 24 PPi + 24 AMP + 48 H+ + Isopentadecanoyllipoteichoic acid (n=24), linked, D-alanine substituted  (cytosol)
   Genes: LBA1923

87. isopentadecanoyl-lipoteichoic acid synthesis (n=24), linked, N-acetylglucosamine substituted (rxn10313_c0), EC 2.7.8.-
   24 UDP-N-acetylglucosamine + Isopentadecanoyllipoteichoic acid (n=24), linked, unsubstituted <=> 24 UDP + Isopentadecanoyllipoteichoic acid (n=24), linked, N-acetyl-D-glucosamine  (cytosol)
   Genes: LBA0668

88. Dihydrolipoamide:NAD+ oxidoreductase (rxn01241_c0), EC 1.8.1.4
   NAD + Dihydrolipoamide <=> NADH + H+ + Lipoamide  (cytosol)
   Genes: LBA1220

89. 6-phospho-beta-D-glucosyl-(1->4)-D-glucose 6-phosphoglucohydrolase (rxn00608_c0), EC 3.2.1.86
   H2O + cellobiose 6-phoshate => D-Glucose + D-glucose-6-phosphate  (cytosol)
   Genes: LBA1574 and LBA0726 and LBA1366 and LBA0225 and LBA0881 and LBA0874 and LBA1706 and LBA0885

90. myristoyl-lipoteichoic acid synthesis (n=24), linked, unsubstituted (rxn10290_c0), EC 2.7.8.12
   24 CDPglycerol + Diglucosyl-1,2 dimyristoylglycerol <=> 24 CMP + 24 H+ + Myristoyllipoteichoic acid (n=24), linked, unsubstituted  (cytosol)
   Genes: LBA0524

91. myristoyl-lipoteichoic acid synthesis (n=24), unlinked, D-alanine substituted (rxn10317_c0)
   24 ATP + 24 D-Alanine + Myristoyllipoteichoic acid (n=24), linked, unsubstituted => 24 PPi + 24 AMP + 50 H+ + Myristoyllipoteichoic acid (n=24), linked, D-alanine substituted  (cytosol)
   Genes: LBA1923